One subsystem of SRR9222089.asm1 (Gibbons-Lab/2021_microbiome_course_data), a genome-scale metabolic model of an organism or community that the file does not name: 11 reactions and 9 genes.
The model file names no subsystems; reactions are grouped by the subsystem or pathway that their identifiers have in BiGG, VMH, KEGG or MetaCyc, so a group may be only a fragment of its pathway.

- 2-Oxoglutarate + L-Aspartate + O2 => Erythro 3 HydroxyL aspartate + CO2 + Succinate in the cytosol. L Aspartate 3 hydroxylase, no gene assigned.
- L-2,4-Diaminobutanoate + Erythro 3 HydroxyL aspartate + L-Aspartate + Glycine + N5 hydroxyL ornithine + Ornithine + L-Serine + H+ => Ferribactin Pputida KT2440 specific + 6 H2O in the cytosol. Ferribactin synthase  P putida specific, encoded by k141_143_125.
- Carboxymycobactin T (R=8 carbon, final carbon is carboxyl group) [cytosol] + H+ [periplasm] => Carboxymycobactin T (R=8 carbon, final carbon is carboxyl group) [periplasm] + H+ [cytosol]. Carboxymycobactin secretion  to periplasm, no gene assigned.
- Carboxymycobactin T (R=8 carbon, final carbon is carboxyl group) [periplasm] + H+ [periplasm] => Carboxymycobactin T (R=8 carbon, final carbon is carboxyl group) [extracellular space] + H+ [cytosol]. Carboxymycobactin secretion  to extracellular, no gene assigned.
- ATP [cytosol] + Fe(III)dicitrate [periplasm] + H2O [cytosol] => ADP [cytosol] + Fe(III)dicitrate [cytosol] + H+ [cytosol] + Phosphate [cytosol]. Iron transport from ferric dicitrate via ABC system  periplasm, encoded by k141_567_245 or (k141_567_246 and k141_589_141).
- 2 Citrate + Iron (Fe3+) <=> Fe(III)dicitrate in the cytosol. Ferric dicitrate chelation, spontaneous (no gene).
- Nicotinamide adenine dinucleotide - reduced + O2 + Ornithine => H2O + N5 hydroxyL ornithine + Nicotinamide adenine dinucleotide in the cytosol. L ornithine 5 monooxygenase, no gene assigned.
- Ferribactin Pputida KT2440 specific => Pyoverdine precursor I in the periplasm. Pyoverdine maduration I, encoded by k141_567_81.
- Pyoverdine precursor I => Pyoverdine P putida specific in the periplasm. Pyoverdine maduration 2, encoded by k141_550_45.
- ATP [cytosol] + H2O [cytosol] + Pyoverdine P putida specific [periplasm] => ADP [cytosol] + H+ [cytosol] + Phosphate [cytosol] + Pyoverdine P putida specific [extracellular space]. Pyoverdine export system, encoded by k141_138_46 and k141_349_49 and k141_589_186.
- Iron (Fe3+) + Pyoverdine P putida specific <=> Ferrypyoverdine P putida KT2440 specific in the extracellular space. Ferripyoverdine complex formation  P putida KT2440 specific, spontaneous (no gene).

Subsystem: Iron uptake and metabolism